Peptidoglycan biosynthesis in an organism or community that the file does not name
Subsystem of bin5.fa_assembly.RAST.mdl (vicru93/Community-scale-metabolic-modelling-in-AD), a genome-scale metabolic model of an organism or community that the file does not name. It holds 7 reactions and 10 genes.
The model file names no subsystems; reactions are grouped by the subsystem or pathway that their identifiers have in BiGG, VMH, KEGG or MetaCyc, so a group may be only a fragment of its pathway.

reaction | equation | compartment | EC | gene rule | PMID
rxn03933_c0: UDP-N-acetyl-D-glucosamine:N-acetyl-alpha-D-muramyl(oyl-L-Ala-gamma-D-Glu-L-Lys-D-Ala-D-Ala)-diphosphoundecaprenol 4-beta-N-acetylglucosaminlytransferase | UDP-N-acetylglucosamine + MurAc(oyl-L-Ala-D-gamma-Glu-L-Lys-D-Ala-D-Ala)-diphospho- undecaprenol ⇌ UDP + Undecaprenyl-diphospho-N-acetylmuramoyl-(N-acetylglucosamine)-L-alanyl-gamma-D-glutamyl-L-lysyl-D-alanyl-D-alanine | cytosol | 2.4.1.227 | bin5.fa_assembly.RAST.CDS.927 and bin5.fa_assembly.RAST.CDS.927_mRNA | -
rxn03407_c0: Undecaprenyl-diphospho-N-acetylmuramoyl-(N-acetylglucosamine)-L-alanyl-gamma-D-glutamyl-L-lysyl-D-alanyl-D-alanine:ammonia ligase (ADP-forming) | ATP + NH3 + Undecaprenyl-diphospho-N-acetylmuramoyl-(N-acetylglucosamine)-L-alanyl-gamma-D-glutamyl-L-lysyl-D-alanyl-D-alanine → ADP + Phosphate + H+ + Undecaprenyl-diphospho-N-acetylmuramoyl-(N-acetylglucosamine)-L-alanyl-D-isoglutaminyl-L-lysyl-D-alanyl-D-alanine | cytosol | 6.3.5.- | bin5.fa_assembly.RAST.CDS.190 and bin5.fa_assembly.RAST.CDS.190_mRNA | -
rxn03141_c0: UDP-N-acetylmuramoyl-L-alanyl-D-glutamyl-L-lysine:alanyl-D-alanine | ATP + Ala-Ala + UDP-N-acetylmuramoyl-L-alanyl-gamma-D-glutamyl-L-lysine → ADP + Phosphate + H+ + UDPMurAc(oyl-L-Ala-D-gamma-Glu-L-Lys-D-Ala-D-Ala) | cytosol | 6.3.2.10 | bin5.fa_assembly.RAST.CDS.153_mRNA and bin5.fa_assembly.RAST.CDS.53 and bin5.fa_assembly.RAST.CDS.153 and bin5.fa_assembly.RAST.CDS.53_mRNA | -
rxn03901_c0: Undecaprenyl-diphosphate phosphohydrolase | H2O + Bactoprenyl diphosphate → Phosphate + 2 H+ + Undecaprenylphosphate | cytosol | 3.6.1.27 | bin5.fa_assembly.RAST.CDS.2618_mRNA and bin5.fa_assembly.RAST.CDS.2618 | -
rxn03904_c0: UDP-N-acetylmuramoyl-L-alanyl-gamma-D-glutamyl-meso-2,6-diaminopimeloyl-D-alanyl-D-alanine:undecaprenyl-phosphate phospho-N-acetylmuramoyl-pentapeptide-transferase | Undecaprenylphosphate + UDP-N-acetylmuramoyl-L-alanyl-D-glutamyl-6-carboxy-L-lysyl-D-alanyl- D-alanine → UMP + Undecaprenyl-diphospho-N-acetylmuramoyl-L-alanyl-D-glutamyl-meso-2-6-diaminopimeloyl-D-alanyl-D-alanine | cytosol | 2.7.8.13 | - | -
rxn03408_c0: UDP-N-acetyl-D-glucosamine:undecaprenyl-diphospho-N-acetylmuramoyl-L-alanyl-gamma-D-glutamyl-meso-2,6-diaminopimeloyl-D-alanyl-D-alanine 4-beta-N-acetylglucosaminlytransferase | UDP-N-acetylglucosamine + Undecaprenyl-diphospho-N-acetylmuramoyl-L-alanyl-D-glutamyl-meso-2-6-diaminopimeloyl-D-alanyl-D-alanine ⇌ UDP + Undecaprenyl-diphospho-N-acetylmuramoyl--N-acetylglucosamine-L-ala-D-glu-meso-2-6-diaminopimeloyl-D-ala-D-ala | cytosol | 2.4.1.227 | bin5.fa_assembly.RAST.CDS.927 and bin5.fa_assembly.RAST.CDS.927_mRNA | -
rxn03409_c0: Undecaprenyl-diphospho-N-acetylmuramoyl-(N-acetylglucosamine)- | ATP + NH3 + Undecaprenyl-diphospho-N-acetylmuramoyl--N-acetylglucosamine-L-ala-D-glu-meso-2-6-diaminopimeloyl-D-ala-D-ala → ADP + Phosphate + H+ + Undecaprenyl-diphospho-N-acetylmuramoyl-(N-acetylglucosamine)-L-alanyl-D-glutaminyl-meso-2,6-diaminopimeloyl-D-alanyl-D-alanine | cytosol | 6.3.1.2 | bin5.fa_assembly.RAST.CDS.190 and bin5.fa_assembly.RAST.CDS.190_mRNA | -